# Mannose type O-glycan biosynthesis - Micromonospora sp. B006
KEGG pathway micb00515
Organism: Micromonospora sp. B006 (Prokaryotes > Bacteria > Actinomycetota > Micromonospora)
Genes are placed on KEGG's reference pathway by orthology. The organism may not use every step.
Class: Metabolism > Glycan biosynthesis and metabolism

## Reactions
* Dolichyl phosphate D-mannose + [Protein]-L-serine => (Man)1 (Ser/Thr)1. Dolichyl phosphate D-mannose + [Protein]-L-serine <=> Dolichyl phosphate + G13027 (R07620, EC 2.4.1.109). Catalysed by dolichyl-phosphate-mannose-protein mannosyltransferase: MicB006_0770.
